One subsystem of AGORA2 Streptococcus sanguinis SK355, a genome-scale metabolic model of Streptococcus sanguinis SK355, version 2.01: 30 reactions and 26 genes.

1. Cobinamide adenyltransferase, EC 2.5.1.17
   ATP + Cobinamide + H+ ⇌ Adenosyl cobinamide + triphosphate(5-)  (cytosol)

2. Adenosyl cobinamide kinase, EC 2.7.1.156
   Adenosyl cobinamide + ATP → Adenosyl cobinamide phosphate + ADP + H+  (cytosol)
   Genes: HMPREF9389_RS06170

3. Adenosyl cobinamide phosphate guanyltransferase, EC 2.7.1.156
   Adenosyl cobinamide phosphate + GTP + H+ → Adenosine-GDP-cobinamide + Diphosphate  (cytosol)
   Genes: 888816.3.997_35.peg

4. Adenosylcobalamin 5-phosphate synthase, EC 3.1.3.73
   Adenosine-GDP-cobinamide + N1-(alpha-D-ribosyl)-5,6-dimethylbenzimidazole → Adenosylcobalamin + GMP + H+  (cytosol)
   Genes: 888816.3.998_37.peg

5. Adenosyl cobinamide kinase (GTP), EC 2.7.1.156
   Adenosyl cobinamide + GTP → Adenosyl cobinamide phosphate + GDP + H+  (cytosol)
   Genes: HMPREF9389_RS06170

6. precorrin-3B C17-methyltransferase, EC 2.1.1.131
   S-Adenosyl-L-methionine + cobalt-precorrin 3 → S-Adenosyl-L-homocysteine + cobalt-precorrin 4  (cytosol)
   Genes: 888816.3.979_9.peg or 888816.3.980_9.peg

7. S adenosyl L methionine precorrin 1 C methyltransferase
   S-Adenosyl-L-methionine + Precorrin 1 ⇌ S-Adenosyl-L-homocysteine + dihydrosirohydrochlorin  (cytosol)
   Genes: HMPREF9389_RS06245

8. S adenosyl L methionine uroporphyrinogen III C methyltransferase
   S-Adenosyl-L-methionine + Uroporphyrinogen III ⇌ S-Adenosyl-L-homocysteine + H+ + Precorrin 1  (cytosol)
   Genes: HMPREF9389_RS06245

9. precorrin-2 C20-methyltransferase, EC 2.1.1.130
   S-Adenosyl-L-methionine + dihydrosirohydrochlorin → S-Adenosyl-L-homocysteine + H+ + Precorrin 3 A  (cytosol)
   Genes: 888816.3.984.peg

10. sirohydrochlorin dehydrogenase (NAD), EC 1.3.1.76, 2.1.1.107
   dihydrosirohydrochlorin + NAD+ → H+ + NADH + sirohydrochlorin  (cytosol)
   Genes: 888816.3.982_2.peg or 888816.3.991_1.peg

11. sirohydrochlorin cobaltochelatase, irreversible, EC 4.99.1.3
   Co2+ + sirohydrochlorin → cobalt-precorrin 2 + H+  (cytosol)
   Genes: 888816.3.983_3.peg

12. sirohydrochlorin ferrochelatase, EC 2.1.1.107, 1.3.1.76, 4.99.1.4
   Fe2+ + sirohydrochlorin → 3 H+ + Siroheme  (cytosol)
   Genes: HMPREF9389_RS06240

13. Precorrin-5 C1-methyltransferase, step 2
   S-Adenosyl-L-methionine + Cobalt-precorrin-5b → S-Adenosyl-L-homocysteine + cobalt-precorrin 6  (cytosol)
   Genes: 888816.3.975_13.peg

14. precorrin-6A reductase, EC 1.3.1.54
   cobalt-precorrin 6 + H+ + NADPH → cobalt-dihydro-precorrin 6 + NADP+  (cytosol)
   Genes: 888816.3.981_15.peg

15. precorrin-6Y C5,15-methyltransferase (decarboxylating), EC 2.1.1.132
   2 S-Adenosyl-L-methionine + cobalt-dihydro-precorrin 6 → 2 S-Adenosyl-L-homocysteine + CO2 + cobalt-precorrin 8 + H+  (cytosol)
   Genes: 888816.3.976_21.peg

16. precorrin-8X methylmutase, EC 5.4.1.2
   cobalt-precorrin 8 ⇌ Cobyrinate  (cytosol)
   Genes: 888816.3.973_24.peg or 888816.3.974_24.peg

17. Cob(II)yrinate a,c-diamide synthase (glutamine-hydrolysing), EC 6.3.1.-
   2 ATP + Cobyrinate + 2 L-glutamine + H2O → 2 ADP + Cob(II)yrinate a,c diamide + 2 L-glutamate + H+ + Diphosphate  (cytosol)
   Genes: 888816.3.971_27.peg

18. Oxygen Independent coproporphyrinogen-III oxidase, EC 1.3.99.22
   2 S-Adenosyl-L-methionine + Coproporphyrinogen III → 2 CO2 + 2 5-Deoxyadenosine + 2 L-methionine + Protoporphyrinogen IX  (cytosol)

19. protoporphyrinogen oxidase (anaerobic), EC 1.3.3.4
   3 Fumarate + Protoporphyrinogen IX → Protoporphyrin + 3 Succinate  (cytosol)

20. cob(I)yrinic acid a,c-diamide adenosyltransferase, EC 2.5.1.17
   ATP + Cob(I)yrinate a,c diamide + H+ → Adenosyl cobyrinate diamide + triphosphate(5-)  (cytosol)
   Genes: 888816.3.1020_31.peg or 888816.3.1047_30.peg or 888816.3.990_30.peg

21. adenosylcobyric acid synthase (glutamine-hydrolysing), EC 6.3.5.10
   Adenosyl cobyrinate diamide + 4 ATP + 4 L-glutamine + 4 H2O → adenosyl-cobyric acid + 4 ADP + 4 L-glutamate + 4 H+ + 4 phosphate  (cytosol)
   Genes: 888816.3.989.peg

22. adenosylcobinamide-phosphate synthase, EC 6.3.1.10
   adenosyl-cobyric acid + D-1-Aminopropan-2-ol O-phosphate + ATP → Adenosyl cobinamide phosphate + ADP + H+ + phosphate  (cytosol)
   Genes: 888816.3.972_33.peg

23. precorrin-3B C17-methyltransferase, EC 2.1.1.131
   S-Adenosyl-L-methionine + Precorrin 3B → S-Adenosyl-L-homocysteine + 3 H+ + Precorrin 4  (cytosol)
   Genes: 888816.3.979_9.peg or 888816.3.980_9.peg

24. precorrin-4 C11-methyltransferase, EC 2.1.1.133
   S-Adenosyl-L-methionine + Precorrin 4 → S-Adenosyl-L-homocysteine + H+ + Precorrin 5  (cytosol)
   Genes: 888816.3.978.peg

25. precorrin-6A reductase, EC 1.3.1.54
   H+ + NADPH + Precorrin 6A → NADP+ + Precorrin 6B  (cytosol)
   Genes: 888816.3.981_15.peg

26. precorrin-6Y C5,15-methyltransferase (decarboxylating), EC 2.1.1.132
   2 S-Adenosyl-L-methionine + Precorrin 6B → 2 S-Adenosyl-L-homocysteine + CO2 + 2 H+ + Precorrin 8  (cytosol)
   Genes: 888816.3.977_17.peg

27. precorrin-8X methylmutase, EC 5.4.1.2
   H+ + Precorrin 8 → Hydrogenobyrinate  (cytosol)
   Genes: 888816.3.973_24.peg or 888816.3.974_24.peg

28. Hydrogenobyrinate  <=> Hydrogenobyrinate a,c diamide, EC 6.3.5.9, 6.3.5.11
   2 ATP + 2 L-glutamine + H2O + Hydrogenobyrinate → 2 ADP + 2 L-glutamate + H+ + Hydrogenobyrinate a,c diamide + Diphosphate  (cytosol)
   Genes: 888816.3.971_27.peg

29. alpha-ribazole 5-phosphate phosphatase, EC 3.1.3.-
   N1-(5-Phospho-alpha-D-ribosyl)-5,6-dimethylbenzimidazole + H2O → phosphate + N1-(alpha-D-ribosyl)-5,6-dimethylbenzimidazole  (cytosol)
   Genes: HMPREF9389_RS06160

30. threonine-phosphate decarboxylase, EC 4.1.1.81
   H+ + L-Threonine O-3-phosphate → D-1-Aminopropan-2-ol O-phosphate + CO2  (cytosol)
   Genes: 888816.3.1017.peg

Subsystem: Vitamin B12 metabolism